A KEGG organism pathway
Organism: Sphingopyxis sp. PAMC25046 (Prokaryotes > Bacteria > Alphaproteobacteria > Sphingopyxis)
Projected from a reference pathway through KEGG orthologs, so not all of it need apply to this organism.
Only part of this genome's gene assignments is listed here.

Reactions:
  5-Oxopentanoate <=> Glutarate. 5-Oxopentanoate + NAD+ + H2O <=> Glutarate + NADH + H+ (R02401, EC 1.2.1.20). Catalysed by succinate-semialdehyde dehydrogenase / glutarate-semialdehyde dehydrogenase: E5675_02570.
  Glutaryl-CoA => Crotonoyl-CoA. Glutaryl-CoA + Electron-transferring flavoprotein <=> Crotonoyl-CoA + Reduced electron-transferring flavoprotein + CO2 (R02488, EC 1.3.8.6). Catalysed by glutaryl-CoA dehydrogenase: E5675_18075, E5675_21120.
  Crotonoyl-CoA => (S)-3-Hydroxybutanoyl-CoA. (S)-3-Hydroxybutanoyl-CoA <=> Crotonoyl-CoA + H2O (R03026, EC 4.2.1.17). Catalysed by enoyl-CoA hydratase: E5675_00780.
  Acetoacetyl-CoA => Acetyl-CoA. 2 Acetyl-CoA <=> CoA + Acetoacetyl-CoA (R00238, EC 2.3.1.16, 2.3.1.9). Catalysed by acetyl-CoA C-acetyltransferase: E5675_00375, E5675_04310, E5675_06855, E5675_06860, E5675_09265, E5675_10855, E5675_17555, E5675_18655.
  L-2-Aminoadipate 6-semialdehyde <=> L-2-Aminoadipate (R13037). Catalysed by L-aminoadipate-semialdehyde dehydrogenase: E5675_04305.
  [Dihydrolipoyllysine-residue succinyltransferase] S-glutaryldihydrolipoyllysine => Glutaryl-CoA. Glutaryl-CoA + Enzyme N6-(dihydrolipoyl)lysine <=> CoA + [Dihydrolipoyllysine-residue succinyltransferase] S-glutaryldihydrolipoyllysine (R02571, EC 2.3.1.61). Catalysed by 2-oxoglutarate dehydrogenase E2 component (dihydrolipoamide succinyltransferase): odhB (E5675_17335).
  Enzyme N6-(dihydrolipoyl)lysine => Enzyme N6-(lipoyl)lysine. Enzyme N6-(dihydrolipoyl)lysine + NAD+ <=> Enzyme N6-(lipoyl)lysine + NADH + H+ (R07618, EC 1.8.1.4). Catalysed by dihydrolipoyl dehydrogenase: lpdA (E5675_10895), lpdA (E5675_17330).
  4-Trimethylammoniobutanal => 4-Trimethylammoniobutanoate. 4-Trimethylammoniobutanal + NAD+ + H2O <=> 4-Trimethylammoniobutanoate + NADH + H+ (R03283, EC 1.2.1.3). Catalysed by aldehyde dehydrogenase (NAD+): E5675_02940.

This pathway is Lysine degradation - Sphingopyxis sp. PAMC25046.
KEGG pathway sphx00310
Class: Metabolism > Amino acid metabolism
